Pathway: Phosphotransferase system (PTS) - Pantoea ananatis AJ13355
KEGG pathway paj02060
Organism: Pantoea ananatis AJ13355 (Prokaryotes > Bacteria > Enterobacteria > Pantoea)
Derived from the reference map by orthology, which does not show that the pathway is active here.
Class: Environmental Information Processing > Membrane transport

Interactions and regulation (reference wiring, genes placed by orthology):
* Key: -> activation, -| inhibition, => induced expression, =| repressed expression, --- binding, -+- dissociation, ..> indirect effect, -/- lost interaction, ... state change.
* ptsI -> ptsH (phosphorylation)
* ptsH -> the complex of crr + ptsG; nagE; the complex of malX + crr; scrA; bglF; the complex of ascF + crr; crr; the complex of scrA + crr; the complex of licC/celB + celA + chbA; mtlA; the complex of manZ + manY + manX; the complex of sgaT + ulaC/sgcA; ptsG (phosphorylation)
* The complex of crr + ptsG is linked to D-Glucose 6-phosphate (relation type not given)
* The complex of manZ + manY + manX is linked to D-Mannose 6-phosphate (relation type not given)
* ptsG is linked to D-Glucose 6-phosphate (relation type not given)
* nagE is linked to N-Acetyl-D-glucosamine 6-phosphate (relation type not given)
* The complex of malX + crr is linked to Maltose 6'-phosphate/D-Glucose 6-phosphate (relation type not given)
* bglF is linked to Arbutin 6-phosphate/Salicin 6-phosphate (relation type not given)
* scrA is linked to Sucrose 6-phosphate (relation type not given)
* The complex of ascF + crr is linked to Arbutin 6-phosphate/Salicin 6-phosphate/6-Phospho-beta-D-glucosyl-(1,4)-D-glucose (relation type not given)
* The complex of scrA + crr is linked to N-Acetylmuramic acid 6-phosphate (relation type not given)
* crr is linked to alpha,alpha'-Trehalose 6-phosphate (relation type not given)
* mtlA is linked to D-Mannitol 1-phosphate (relation type not given)
* The complex of sgaT + ulaC/sgcA is linked to L-Ascorbate 6-phosphate (relation type not given)
* The complex of licC/celB + celA + chbA is linked to N,N'-Diacetylchitobiose 6'-phosphate/6-Phospho-beta-D-glucosyl-(1,4)-D-glucose (relation type not given)
* ptsI -> fruB/ptsH (phosphorylation)
* fruB/ptsH -> fruA group (fruA, frwB, fryA, frvA, hrsA) (phosphorylation)
* D-Glucose is linked to the complex of crr + ptsG (relation type not given)
* D-Mannose is linked to the complex of manZ + manY + manX (relation type not given)
* fruK is linked to beta-D-Fructose 1,6-bisphosphate (relation type not given)
* N-Acetyl-D-glucosamine is linked to nagE (relation type not given)
* Maltose/D-Glucose is linked to the complex of malX + crr (relation type not given)
* D-Glucose/D-Glucoside is linked to ptsG (relation type not given)
* ptsP -> ptsO (phosphorylation)
* ptsO -> ptsN (phosphorylation)
* Sucrose is linked to scrA (relation type not given)
* Arbutin/Salicin is linked to bglF (relation type not given)
* Arbutin/Salicin/Cellobiose is linked to the complex of ascF + crr (relation type not given)
* Nitrogen is linked to ptsN (relation type not given)
* alpha,alpha-Trehalose is linked to crr (relation type not given)
* N-Acetylmuramate is linked to the complex of scrA + crr (relation type not given)
* Mannitol is linked to mtlA (relation type not given)
* Ascorbate is linked to the complex of sgaT + ulaC/sgcA (relation type not given)
* Cellobiose/Chitobiose is linked to the complex of licC/celB + celA + chbA (relation type not given)

Genes:
* fruK (PAJ_1851): 1-phosphofructokinase [K00882; EC 2.7.1.56]
* aglA (PAJ_1493): PTS system alpha-glucoside-specific EIICB component AglA [K02750; EC 2.7.1.208, 2.7.1.-]
* ascF (PAJ_p0065): PTS system arbutin-, cellobiose-, and salicin-specific EIIBC component [K02753; EC 2.7.1.-]
* bglF (PAJ_0907): beta-glucoside PTS system EIICBA component [K02757; EC 2.7.1.-]
* chbA (PAJ_0260): N,N'-diacetylchitobiose-specific phosphotransferase enzyme IIA component ChbA [K02759; EC 2.7.1.196, 2.7.1.205]
* chbA (PAJ_3222): N,N'-diacetylchitobiose-specific phosphotransferase enzyme IIA component ChbA [K02759; EC 2.7.1.196, 2.7.1.205]
* celA (PAJ_0258): cellobiose-specific phosphotransferase enzyme IIB component CelA [K02760; EC 2.7.1.196, 2.7.1.205]
* celA (PAJ_3225): cellobiose-specific phosphotransferase enzyme IIB component CelA [K02760; EC 2.7.1.196, 2.7.1.205]
* licC (PAJ_0259): Lichenan permease IIC component LicC [K02761]
* celB (PAJ_3224): cellobiose permease IIC component CelB [K02761]
* fryA (PAJ_1645): fructose PTS system EIIA component [K02768; EC 2.7.1.202]
* frvA (PAJ_2606): fructose PTS system EIIA component [K02768; EC 2.7.1.202]
* hrsA (PAJ_2663): fructose PTS system EIIA component [K02768; EC 2.7.1.202]
* frwB (PAJ_1644): fructose PTS system EIIB component [K02769; EC 2.7.1.202]
* frwB (PAJ_2607): fructose PTS system EIIB component [K02769; EC 2.7.1.202]
* fruA (PAJ_1643): fructose PTS system EIIBC or EIIC component [K02770; EC 2.7.1.202]
* fruA (PAJ_1850): fructose PTS system EIIBC or EIIC component [K02770; EC 2.7.1.202]
* fruA (PAJ_2608): fructose PTS system EIIBC or EIIC component [K02770; EC 2.7.1.202]
* fruA (PAJ_2662): fructose PTS system EIIBC or EIIC component [K02770; EC 2.7.1.202]
* crr (PAJ_2050): glucose-specific phosphotransferase enzyme IIA component Crr [K02777; EC 2.7.1.-]
* ptsG (PAJ_0837): PTS system glucose-specific EIICB component PtsG [K02779; EC 2.7.1.199]
* ptsH (PAJ_2048): phosphocarrier protein HPr [K02784]
* malX (PAJ_1362): PTS system maltose- and glucose-specific EIICB component MalX [K02791; EC 2.7.1.199, 2.7.1.208]
* manX (PAJ_1464): mannose PTS system EIIAB component [K02794; EC 2.7.1.191]
* manY (PAJ_1465): mannose PTS system EIIC component [K02795]
* manZ (PAJ_1466): mannose PTS system EIID component [K02796]
* mtlA (PAJ_3274): mannitol PTS system EIICBA or EIICB component [K02800; EC 2.7.1.197]
* nagE (PAJ_0469): N-acetylglucosamine PTS system EIICBA or EIICB component [K02804; EC 2.7.1.193]
* ptsN (PAJ_3571): nitrogen PTS system EIIA component [K02806; EC 2.7.1.-]
* scrA (PAJ_3493): PTS system sucrose-specific EIIBC component ScrA [K02810; EC 2.7.1.211]
* ulaC (PAJ_1196): ascorbate PTS system EIIA or EIIAB component [K02821; EC 2.7.1.194]
* sgcA (PAJ_2453): ascorbate PTS system EIIA or EIIAB component [K02821; EC 2.7.1.194]
* sgaT (PAJ_1194): ascorbate PTS system EIIC component [K03475]
* sgaT (PAJ_2454): ascorbate PTS system EIIC component [K03475]
* ptsI (PAJ_2049): phosphoenolpyruvate-protein phosphotransferase (PTS system enzyme I) [K08483; EC 2.7.3.9]
* ptsP (PAJ_2391): phosphotransferase system, enzyme I, PtsP [K08484; EC 2.7.3.9]
* ptsO (PAJ_3569): phosphocarrier protein NPr [K08485]
* fruB (PAJ_1852): multiphosphoryl transfer protein [K11183; EC 2.7.1.202]
* scrA (PAJ_3455): N-acetylmuramic acid PTS system EIICB component [K11192; EC 2.7.1.192]
* ptsG (PAJ_2583): PTS system glucose-specific EIICBA component PtsG [K20118; EC 2.7.1.199]
